One subsystem of Stanieria-Cyanosphaera (paromita98/RECONSTRUCTION-OF-GENOME-SCALE-METABOLIC-MODEL), a genome-scale metabolic model of Stanieria cyanosphaera: 3 reactions.

1. L-serine ammonia-lyase, EC 4.3.1.19, 4.2.1.16
   L-Serine => Pyruvate + NH3  (cytosol)
   KEGG R00220, R00223; MetaNetX MNXR104339

2. L-Serine hydro-lyase (deaminating), EC 4.3.1.17, 4.2.1.13
   L-Serine <=> H2O + Dehydroalanine  (cytosol)
   KEGG R00590; MetaNetX MNXR104344

3. 2-Aminoacrylate aminohydrolase, EC 4.3.1.17, 4.2.1.13
   H2O + Dehydroalanine => Pyruvate + NH3  (cytosol)
   KEGG R08698; MetaNetX MNXR94778

Subsystem: L-serine degradation